Pathway: Metabolic pathways - Rickettsia amblyommatis Ac37 (part 2 of 3)
KEGG pathway rab01100
Organism: Rickettsia amblyommatis Ac37 (Prokaryotes > Bacteria > Alphaproteobacteria > Rickettsia)
Projected from a reference pathway through KEGG orthologs, so not all of it need apply to this organism.

## Pimeloyl-ACP biosynthesis, BioC-BioH pathway, malonyl-ACP => pimeloyl-ACP (module M00572, partly present)
4. 3-Hydroxyglutaryl-[acp] methyl ester <=> Enoylglutaryl-[acp] methyl ester. 3-Hydroxyglutaryl-[acp] methyl ester <=> Enoylglutaryl-[acp] methyl ester + H2O (R10117, EC 4.2.1.59). Catalysed by 3-hydroxyacyl-[acyl-carrier-protein] dehydratase: AL573_00510.
5. Enoylglutaryl-[acp] methyl ester <=> Glutaryl-[acp] methyl ester. Enoylglutaryl-[acp] methyl ester + NADPH + H+ <=> Glutaryl-[acp] methyl ester + NADP+ (R10118, EC 1.3.1.10). Catalysed by enoyl-[acyl-carrier protein] reductase I: AL573_03085.
6. Glutaryl-[acp] methyl ester <=> 3-Ketopimeloyl-[acp] methyl ester. Glutaryl-[acp] methyl ester + Malonyl-[acyl-carrier protein] <=> 3-Ketopimeloyl-[acp] methyl ester + CO2 + Acyl-carrier protein (R10119, EC 2.3.1.179). Catalysed by 3-oxoacyl-[acyl-carrier-protein] synthase II: AL573_06830.
7. 3-Ketopimeloyl-[acp] methyl ester <=> 3-Hydroxypimeloyl-[acp] methyl ester. 3-Ketopimeloyl-[acp] methyl ester + NADPH + H+ <=> 3-Hydroxypimeloyl-[acp] methyl ester + NADP+ (R10120, EC 1.1.1.100). Catalysed by 3-oxoacyl-[acyl-carrier protein] reductase: AL573_06820.
8. 3-Hydroxypimeloyl-[acp] methyl ester <=> Enoylpimeloyl-[acp] methyl ester. 3-Hydroxypimeloyl-[acp] methyl ester <=> Enoylpimeloyl-[acp] methyl ester + H2O (R10121, EC 4.2.1.59). Catalysed by 3-hydroxyacyl-[acyl-carrier-protein] dehydratase: AL573_00510.
9. Enoylpimeloyl-[acp] methyl ester <=> Pimeloyl-[acyl-carrier protein] methyl ester. Enoylpimeloyl-[acp] methyl ester + NADPH + H+ <=> Pimeloyl-[acyl-carrier protein] methyl ester + NADP+ (R10122, EC 1.3.1.10). Catalysed by enoyl-[acyl-carrier protein] reductase I: AL573_03085.
10. Pimeloyl-[acyl-carrier protein] methyl ester <=> Pimeloyl-[acyl-carrier protein]. Reaction R09725. No gene is listed for this step.

## Ubiquinone biosynthesis, prokaryotes, chorismate (+ polyprenyl-PP) => ubiquinol (module M00117, partly present)
1. Chorismate <=> 4-Hydroxybenzoate. Reaction R01302. No gene is listed for this step.
2. 4-Hydroxybenzoate + all-trans-Polyprenyl diphosphate <=> 4-Hydroxy-3-polyprenylbenzoate. all-trans-Polyprenyl diphosphate + 4-Hydroxybenzoate <=> 4-Hydroxy-3-polyprenylbenzoate + Diphosphate (R05000, EC 2.5.1.39). Catalysed by 4-hydroxybenzoate polyprenyltransferase: ubiA (AL573_06220).
3. 4-Hydroxy-3-polyprenylbenzoate <=> 2-Polyprenylphenol. 2-Polyprenylphenol + CO2 <=> 4-Hydroxy-3-polyprenylbenzoate (R04985, EC 4.1.1.98). Catalysed by 4-hydroxy-3-polyprenylbenzoate decarboxylase: AL573_07285; flavin prenyltransferase: AL573_04685.
4. 2-Polyprenylphenol <=> 2-Polyprenyl-6-hydroxyphenol. Reaction R08768. No gene is listed for this step.
5. 2-Polyprenyl-6-hydroxyphenol <=> 2-Polyprenyl-6-methoxyphenol. 2-Polyprenyl-6-hydroxyphenol + S-Adenosyl-L-methionine <=> 2-Polyprenyl-6-methoxyphenol + S-Adenosyl-L-homocysteine (R08769, EC 2.1.1.222). Catalysed by 2-polyprenyl-6-hydroxyphenyl methylase / 3-demethylubiquinone-9 3-methyltransferase: AL573_05760.
6. 2-Polyprenyl-6-methoxyphenol <=> 2-Methoxy-6-all-trans-polyprenyl-1,4-benzoquinol. 2-Polyprenyl-6-methoxyphenol + Oxygen <=> 2-Methoxy-6-all-trans-polyprenyl-1,4-benzoquinol + H2O (R12658, EC 1.14.13.-). Catalysed by 2-octaprenyl-6-methoxyphenol hydroxylase: AL573_04465.
7. 2-Methoxy-6-all-trans-polyprenyl-1,4-benzoquinol <=> 5-Methoxy-2-methyl-3-(all-trans-polyprenyl)benzene-1,4-diol. S-Adenosyl-L-methionine + 2-Methoxy-6-all-trans-polyprenyl-1,4-benzoquinol <=> S-Adenosyl-L-homocysteine + 5-Methoxy-2-methyl-3-(all-trans-polyprenyl)benzene-1,4-diol (R09737, EC 2.1.1.201). Catalysed by demethylmenaquinone methyltransferase / 2-methoxy-6-polyprenyl-1,4-benzoquinol methylase: ubiE (AL573_06155).
8. 5-Methoxy-2-methyl-3-(all-trans-polyprenyl)benzene-1,4-diol <=> 3-Demethylubiquinol. 5-Methoxy-2-methyl-3-(all-trans-polyprenyl)benzene-1,4-diol + Reduced acceptor + Oxygen <=> 3-Demethylubiquinol + Acceptor + H2O (R12067, EC 1.14.99.60). Catalysed by 3-demethoxyubiquinol 3-hydroxylase: AL573_01750.
9. 3-Demethylubiquinol <=> Ubiquinol. S-Adenosyl-L-methionine + 3-Demethylubiquinol <=> S-Adenosyl-L-homocysteine + Ubiquinol (R12657, EC 2.1.1.64). Catalysed by 2-polyprenyl-6-hydroxyphenyl methylase / 3-demethylubiquinone-9 3-methyltransferase: AL573_05760.

## Heme biosynthesis, plants and bacteria, glutamate => heme (module M00121, partly present)
1. L-Glutamate <=> L-Glutamyl-tRNA(Glu). tRNA(Glu) + L-Glutamate + ATP <=> L-Glutamyl-tRNA(Glu) + Diphosphate + AMP (R05578, EC 6.1.1.17). Catalysed by glutamyl-tRNA synthetase: AL573_02835, AL573_05765.
2. L-Glutamyl-tRNA(Glu) <=> (S)-4-Amino-5-oxopentanoate. Reaction R04109. No gene is listed for this step.
3. (S)-4-Amino-5-oxopentanoate <=> 5-Aminolevulinate. Reaction R02272. No gene is listed for this step.
4. 5-Aminolevulinate <=> Porphobilinogen. 2 5-Aminolevulinate <=> Porphobilinogen + 2 H2O (R00036, EC 4.2.1.24). Catalysed by porphobilinogen synthase: AL573_04700.
5. Porphobilinogen <=> Hydroxymethylbilane. 4 Porphobilinogen + H2O <=> Hydroxymethylbilane + 4 Ammonia (R00084, EC 2.5.1.61). Catalysed by hydroxymethylbilane synthase: AL573_04930.
6. Hydroxymethylbilane <=> Uroporphyrinogen III. Reaction R03165. No gene is listed for this step.
7. Uroporphyrinogen III <=> Coproporphyrinogen III. Uroporphyrinogen III <=> Coproporphyrinogen III + 4 CO2 (R03197, EC 4.1.1.37). Catalysed by uroporphyrinogen decarboxylase: AL573_00465.
8. Coproporphyrinogen III <=> Protoporphyrinogen IX. Coproporphyrinogen III + Oxygen <=> Protoporphyrinogen IX + 2 CO2 + 2 H2O (R03220, EC 1.3.3.3). Catalysed by coproporphyrinogen III oxidase: AL573_00435.
9. Protoporphyrinogen IX <=> Protoporphyrin. Protoporphyrinogen IX + 3 Acceptor <=> Protoporphyrin + 3 Reduced acceptor (R12605, EC 1.3.99.-). Catalysed by protoporphyrinogen IX oxidase: AL573_00455.
10. Protoporphyrin <=> Heme. Protoporphyrin + Fe2+ <=> Heme + 2 H+ (R00310, EC 4.98.1.1). Catalysed by protoporphyrin/coproporphyrin ferrochelatase: AL573_00460.

## Pyrimidine ribonucleotide biosynthesis, UMP => UDP/UTP,CDP/CTP (module M00052, partly present)
1. UMP <=> UDP. ATP + UMP <=> ADP + UDP (R00158, EC 2.7.4.22). Catalysed by uridylate kinase: pyrH (AL573_01490).
2. UDP <=> UTP. ATP + UDP <=> ADP + UTP (R00156, EC 2.7.4.6). Catalysed by nucleoside-diphosphate kinase: ndk.
3. UTP <=> CTP. Reaction R00571 or R00573. No gene is listed for this step.
4. CTP <=> CDP. ATP + CDP <=> ADP + CTP (R00570, EC 2.7.4.6). Catalysed by nucleoside-diphosphate kinase: ndk.

## CMP-KDO biosynthesis, ribulose-5P => CMP-KDO (module M00063, partly present)
1. D-Ribulose 5-phosphate <=> D-Arabinose 5-phosphate. D-Arabinose 5-phosphate <=> D-Ribulose 5-phosphate (R01530, EC 5.3.1.13). Catalysed by arabinose-5-phosphate isomerase: AL573_03885.
2. D-Arabinose 5-phosphate <=> 3-Deoxy-D-manno-octulosonate 8-phosphate. 3-Deoxy-D-manno-octulosonate 8-phosphate + Orthophosphate <=> Phosphoenolpyruvate + D-Arabinose 5-phosphate + H2O (R03254, EC 2.5.1.55). Catalysed by 2-dehydro-3-deoxyphosphooctonate aldolase (KDO 8-P synthase): AL573_00960.
3. 3-Deoxy-D-manno-octulosonate 8-phosphate <=> 3-Deoxy-D-manno-octulosonate. Reaction R03350. No gene is listed for this step.
4. 3-Deoxy-D-manno-octulosonate <=> CMP-3-deoxy-D-manno-octulosonate. CTP + 3-Deoxy-D-manno-octulosonate <=> Diphosphate + CMP-3-deoxy-D-manno-octulosonate (R03351, EC 2.7.7.38). Catalysed by 3-deoxy-manno-octulosonate cytidylyltransferase (CMP-KDO synthetase): AL573_03240.

## C1-unit interconversion, prokaryotes (module M00140, partly present)
1. Tetrahydrofolate <=> 5,10-Methylenetetrahydrofolate. 5,10-Methylenetetrahydrofolate + Glycine + H2O <=> Tetrahydrofolate + L-Serine (R00945, EC 2.1.2.1). Catalysed by glycine hydroxymethyltransferase: glyA (AL573_06640).
2. 5,10-Methylenetetrahydrofolate <=> 5,10-Methenyltetrahydrofolate. 5,10-Methylenetetrahydrofolate + NADP+ <=> 5,10-Methenyltetrahydrofolate + NADPH (R01220, EC 1.5.1.5). Catalysed by methylenetetrahydrofolate dehydrogenase (NADP+) / methenyltetrahydrofolate cyclohydrolase: AL573_03780.
3. 5,10-Methenyltetrahydrofolate <=> 10-Formyltetrahydrofolate. 5,10-Methenyltetrahydrofolate + H2O <=> 10-Formyltetrahydrofolate + H+ (R01655, EC 3.5.4.9). Catalysed by methylenetetrahydrofolate dehydrogenase (NADP+) / methenyltetrahydrofolate cyclohydrolase: AL573_03780.
4. 10-Formyltetrahydrofolate <=> Tetrahydrofolate. Reaction R00943. No gene is listed for this step.

## Fatty acid biosynthesis, initiation (module M00082, partly present)
1. Acetyl-CoA <=> Malonyl-CoA. Reaction R00742. No gene is listed for this step.
2. Malonyl-CoA <=> Malonyl-[acyl-carrier protein]. Malonyl-CoA + Acyl-carrier protein <=> CoA + Malonyl-[acyl-carrier protein] (R01626, EC 2.3.1.39). Catalysed by [acyl-carrier-protein] S-malonyltransferase: AL573_06510.
3. From the substrate of step 1: Acetyl-CoA <=> Acetyl-[acyl-carrier protein]. Reaction R01624. No gene is listed for this step.
4. Acetyl-[acyl-carrier protein] + Malonyl-[acyl-carrier protein] <=> Acetoacetyl-[acp]. Reaction R04355 (AL573_06830), as in step 1 of module M00083.
Alternative to steps 3-4: Acetyl-CoA + Malonyl-[acyl-carrier protein] <=> Acetoacetyl-[acp]. Acetyl-CoA + Malonyl-[acyl-carrier protein] <=> Acetoacetyl-[acp] + CoA + CO2 (R10707, EC 2.3.1.180). Catalysed by 3-oxoacyl-[acyl-carrier-protein] synthase III: AL573_06890.

## Adenine ribonucleotide biosynthesis, IMP => ADP,ATP (module M00049, partly present)
1. IMP <=> N6-(1,2-Dicarboxyethyl)-AMP. Reaction R01135. No gene is listed for this step.
2. N6-(1,2-Dicarboxyethyl)-AMP <=> AMP. Reaction R01083. No gene is listed for this step.
3. AMP <=> ADP. ATP + AMP <=> 2 ADP (R00127, EC 2.7.4.3). Catalysed by adenylate kinase: AL573_05885.
4. ADP <=> ATP. ATP + NDP <=> ADP + Nucleoside triphosphate (R00331, EC 2.7.4.6). Catalysed by nucleoside-diphosphate kinase: ndk.

## Guanine ribonucleotide biosynthesis, IMP => GDP,GTP (module M00050, partly present)
1. IMP <=> Xanthosine 5'-phosphate. Reaction R01130. No gene is listed for this step.
2. Xanthosine 5'-phosphate <=> GMP. Reaction R01230 or R01231. No gene is listed for this step.
3. GMP <=> GDP. ATP + GMP <=> ADP + GDP (R00332, EC 2.7.4.8). Catalysed by guanylate kinase: AL573_06855.
4. GDP <=> GTP. ATP + GDP <=> ADP + GTP (R00330, EC 2.7.4.6). Catalysed by nucleoside-diphosphate kinase: ndk.

## Further reactions
trans-Hexadec-2-enoyl-CoA <=> (S)-3-Hydroxyhexadecanoyl-CoA. (S)-3-Hydroxyhexadecanoyl-CoA <=> trans-Hexadec-2-enoyl-CoA + H2O (R04738, EC 4.2.1.17). Catalysed by 3-hydroxyacyl-CoA dehydrogenase / enoyl-CoA hydratase / 3-hydroxybutyryl-CoA epimerase: AL573_04490.
(S)-3-Hydroxyhexadecanoyl-CoA <=> 3-Oxopalmitoyl-CoA. (S)-3-Hydroxyhexadecanoyl-CoA + NAD+ <=> 3-Oxopalmitoyl-CoA + NADH + H+ (R04737, EC 1.1.1.35). Catalysed by 3-hydroxyacyl-CoA dehydrogenase / enoyl-CoA hydratase / 3-hydroxybutyryl-CoA epimerase: AL573_04490.
trans-Tetradec-2-enoyl-CoA <=> (S)-3-Hydroxytetradecanoyl-CoA. (S)-3-Hydroxytetradecanoyl-CoA <=> trans-Tetradec-2-enoyl-CoA + H2O (R04740, EC 4.2.1.17). Catalysed by 3-hydroxyacyl-CoA dehydrogenase / enoyl-CoA hydratase / 3-hydroxybutyryl-CoA epimerase: AL573_04490.
(S)-3-Hydroxytetradecanoyl-CoA <=> 3-Oxotetradecanoyl-CoA. (S)-3-Hydroxytetradecanoyl-CoA + NAD+ <=> 3-Oxotetradecanoyl-CoA + NADH (R04739, EC 1.1.1.35). Catalysed by 3-hydroxyacyl-CoA dehydrogenase / enoyl-CoA hydratase / 3-hydroxybutyryl-CoA epimerase: AL573_04490.
2-trans-Dodecenoyl-CoA <=> (S)-3-Hydroxydodecanoyl-CoA. (S)-3-Hydroxydodecanoyl-CoA <=> 2-trans-Dodecenoyl-CoA + H2O (R04170, EC 4.2.1.17). Catalysed by 3-hydroxyacyl-CoA dehydrogenase / enoyl-CoA hydratase / 3-hydroxybutyryl-CoA epimerase: AL573_04490.
(S)-3-Hydroxydodecanoyl-CoA <=> 3-Oxododecanoyl-CoA. (S)-3-Hydroxydodecanoyl-CoA + NAD+ <=> 3-Oxododecanoyl-CoA + NADH + H+ (R04741, EC 1.1.1.35). Catalysed by 3-hydroxyacyl-CoA dehydrogenase / enoyl-CoA hydratase / 3-hydroxybutyryl-CoA epimerase: AL573_04490.
trans-Dec-2-enoyl-CoA <=> (S)-Hydroxydecanoyl-CoA. (S)-Hydroxydecanoyl-CoA <=> trans-Dec-2-enoyl-CoA + H2O (R04744, EC 4.2.1.17). Catalysed by 3-hydroxyacyl-CoA dehydrogenase / enoyl-CoA hydratase / 3-hydroxybutyryl-CoA epimerase: AL573_04490.
trans-Oct-2-enoyl-CoA <=> (S)-3-Hydroxyoctanoyl-CoA. (S)-3-Hydroxyoctanoyl-CoA <=> trans-Oct-2-enoyl-CoA + H2O (R04746, EC 4.2.1.17). Catalysed by 3-hydroxyacyl-CoA dehydrogenase / enoyl-CoA hydratase / 3-hydroxybutyryl-CoA epimerase: AL573_04490.
(S)-3-Hydroxyoctanoyl-CoA <=> 3-Oxooctanoyl-CoA. (S)-3-Hydroxyoctanoyl-CoA + NAD+ <=> 3-Oxooctanoyl-CoA + NADH + H+ (R04745, EC 1.1.1.35). Catalysed by 3-hydroxyacyl-CoA dehydrogenase / enoyl-CoA hydratase / 3-hydroxybutyryl-CoA epimerase: AL573_04490.
trans-Hex-2-enoyl-CoA <=> (S)-Hydroxyhexanoyl-CoA. (S)-Hydroxyhexanoyl-CoA <=> trans-Hex-2-enoyl-CoA + H2O (R04749, EC 4.2.1.17). Catalysed by 3-hydroxyacyl-CoA dehydrogenase / enoyl-CoA hydratase / 3-hydroxybutyryl-CoA epimerase: AL573_04490.
(S)-Hydroxyhexanoyl-CoA <=> 3-Oxohexanoyl-CoA. (S)-Hydroxyhexanoyl-CoA + NAD+ <=> 3-Oxohexanoyl-CoA + NADH + H+ (R04748, EC 1.1.1.35). Catalysed by 3-hydroxyacyl-CoA dehydrogenase / enoyl-CoA hydratase / 3-hydroxybutyryl-CoA epimerase: AL573_04490.
3-Oxohexanoyl-CoA <=> Butanoyl-CoA + Acetyl-CoA. Acetyl-CoA + Butanoyl-CoA <=> CoA + 3-Oxohexanoyl-CoA (R01177, EC 2.3.1.9). Catalysed by acetyl-CoA C-acetyltransferase: AL573_06595.
Crotonoyl-CoA <=> (S)-3-Hydroxybutanoyl-CoA. (S)-3-Hydroxybutanoyl-CoA <=> Crotonoyl-CoA + H2O (R03026, EC 4.2.1.17). Catalysed by 3-hydroxyacyl-CoA dehydrogenase / enoyl-CoA hydratase / 3-hydroxybutyryl-CoA epimerase: AL573_04490.
(S)-3-Hydroxybutanoyl-CoA <=> Acetoacetyl-CoA. (S)-3-Hydroxybutanoyl-CoA + NAD+ <=> Acetoacetyl-CoA + NADH + H+ (R01975, EC 1.1.1.35). Catalysed by 3-hydroxyacyl-CoA dehydrogenase / enoyl-CoA hydratase / 3-hydroxybutyryl-CoA epimerase: AL573_04490.
Acetoacetyl-CoA <=> Acetyl-CoA. 2 Acetyl-CoA <=> CoA + Acetoacetyl-CoA (R00238, EC 2.3.1.9). Catalysed by acetyl-CoA C-acetyltransferase: AL573_06595.
3-Hydroxypropionyl-CoA <=> Propenoyl-CoA. 3-Hydroxypropionyl-CoA <=> Propenoyl-CoA + H2O (R03045, EC 4.2.1.17). Catalysed by 3-hydroxyacyl-CoA dehydrogenase / enoyl-CoA hydratase / 3-hydroxybutyryl-CoA epimerase: AL573_04490.
Propanoyl-CoA <=> (S)-Methylmalonyl-CoA. ATP + Propanoyl-CoA + HCO3- <=> ADP + Orthophosphate + (S)-Methylmalonyl-CoA (R01859, EC 6.4.1.3). Catalysed by propionyl-CoA carboxylase alpha subunit: AL573_05735; propionyl-CoA carboxylase beta subunit: AL573_05740.
D-Ribose 5-phosphate <=> D-Ribulose 5-phosphate (R01056, EC 5.3.1.6). Catalysed by ribose 5-phosphate isomerase B: AL573_02610.
Dihydropteroate <=> Dihydrofolate. ATP + Dihydropteroate + L-Glutamate <=> ADP + Orthophosphate + Dihydrofolate (R02237, EC 6.3.2.12, 6.3.2.17). Catalysed by dihydrofolate synthase / folylpolyglutamate synthase: AL573_03985.
5'-Methylthioadenosine <=> S-Methyl-5-thio-D-ribose 1-phosphate. 5'-Methylthioadenosine + Orthophosphate <=> Adenine + S-Methyl-5-thio-D-ribose 1-phosphate (R01402, EC 2.4.2.28). Catalysed by purine-nucleoside/S-methyl-5'-thioadenosine phosphorylase / adenosine deaminase: AL573_03930.
1-(5-Phospho-D-ribosyl)-5-amino-4-imidazolecarboxylate <=> 1-(5'-Phosphoribosyl)-5-amino-4-(N-succinocarboxamide)-imidazole. ATP + 1-(5-Phospho-D-ribosyl)-5-amino-4-imidazolecarboxylate + L-Aspartate <=> ADP + Orthophosphate + 1-(5'-Phosphoribosyl)-5-amino-4-(N-succinocarboxamide)-imidazole (R04591, EC 6.3.2.6). Catalysed by phosphoribosylaminoimidazole-succinocarboxamide synthase: AL573_02000.
trans-Anhydromevalonate 5-phosphate <=> Isopentenyl phosphate. trans-Anhydromevalonate 5-phosphate <=> Isopentenyl phosphate + CO2 (R12895, EC 4.1.1.126). Catalysed by flavin prenyltransferase: AL573_04685.
Isopentenyl diphosphate <=> Dimethylallyl diphosphate (R01123, EC 5.3.3.2). Catalysed by isopentenyl-diphosphate Delta-isomerase: AL573_05110.
3-Methyl-2-oxobutanoic acid <=> L-Valine. L-Valine + 2-Oxoglutarate <=> 3-Methyl-2-oxobutanoic acid + L-Glutamate (R01214, EC 2.6.1.42). Catalysed by branched-chain amino acid aminotransferase: AL573_03555.
(S)-3-Methyl-2-oxopentanoic acid <=> L-Isoleucine. L-Isoleucine + 2-Oxoglutarate <=> (S)-3-Methyl-2-oxopentanoic acid + L-Glutamate (R02199, EC 2.6.1.42). Catalysed by branched-chain amino acid aminotransferase: AL573_03555.
5-Oxopentanoate <=> Glutarate. 5-Oxopentanoate + NAD+ + H2O <=> Glutarate + NADH + H+ (R02401, EC 1.2.1.20). Catalysed by succinate-semialdehyde dehydrogenase / glutarate-semialdehyde dehydrogenase: AL573_03680.
Glycine <=> Ammonia. Glycine + Tetrahydrofolate + NAD+ <=> 5,10-Methylenetetrahydrofolate + Ammonia + CO2 + NADH + H+ (R01221, EC 1.4.1.27). Catalysed by dihydrolipoyl dehydrogenase: AL573_04980, AL573_07090.
Guanosine <=> alpha-D-Ribose 1-phosphate. Guanosine + Orthophosphate <=> Guanine + alpha-D-Ribose 1-phosphate (R02147, EC 2.4.2.1). Catalysed by purine-nucleoside/S-methyl-5'-thioadenosine phosphorylase / adenosine deaminase: AL573_03930.
Demethylmenaquinol <=> Menaquinol. Demethylmenaquinol + S-Adenosyl-L-methionine <=> Menaquinol + S-Adenosyl-L-homocysteine (R09736, EC 2.1.1.163). Catalysed by demethylmenaquinone methyltransferase / 2-methoxy-6-polyprenyl-1,4-benzoquinol methylase: ubiE.
UDP-glucose <=> UDP-glucuronate. UDP-glucose + H2O + 2 NAD+ <=> UDP-glucuronate + 2 NADH + 2 H+ (R00286, EC 1.1.1.22). Catalysed by UDPglucose 6-dehydrogenase: AL573_06960.
5-Carboxy-2-pentenoyl-CoA <=> (3S)-3-Hydroxyadipyl-CoA. 5-Carboxy-2-pentenoyl-CoA + H2O <=> (3S)-3-Hydroxyadipyl-CoA (R06942, EC 4.2.1.17). Catalysed by 3-hydroxyacyl-CoA dehydrogenase / enoyl-CoA hydratase / 3-hydroxybutyryl-CoA epimerase: AL573_04490.
(3S)-3-Hydroxyadipyl-CoA <=> 3-Oxoadipyl-CoA. (3S)-3-Hydroxyadipyl-CoA + NAD+ <=> 3-Oxoadipyl-CoA + NADH + H+ (R06941, EC 1.1.1.35). Catalysed by 3-hydroxyacyl-CoA dehydrogenase / enoyl-CoA hydratase / 3-hydroxybutyryl-CoA epimerase: AL573_04490.
Coproporphyrin III <=> Fe-coproporphyrin III. Fe-coproporphyrin III + 2 H+ <=> Coproporphyrin III + Fe2+ (R11329, EC 4.99.1.9). Catalysed by protoporphyrin/coproporphyrin ferrochelatase: AL573_00460.
L-Leucine <=> 4-Methyl-2-oxopentanoate. L-Leucine + 2-Oxoglutarate <=> 4-Methyl-2-oxopentanoate + L-Glutamate (R01090, EC 2.6.1.42). Catalysed by branched-chain amino acid aminotransferase: AL573_03555.
D-Mannose 6-phosphate <=> D-Mannose 1-phosphate (R01818, EC 5.4.2.8). Catalysed by phosphomannomutase: AL573_03865.
Oxaloacetate <=> L-Aspartate. L-Aspartate + 2-Oxoglutarate <=> Oxaloacetate + L-Glutamate (R00355, EC 2.6.1.1). Catalysed by aspartate aminotransferase: AL573_01135.
Glycine <=> 5-Aminolevulinate. Succinyl-CoA + Glycine <=> 5-Aminolevulinate + CoA + CO2 (R00830, EC 2.3.1.37). Catalysed by 5-aminolevulinate synthase: AL573_00090.
N-Acetyl-L-glutamate <=> N-Acetyl-L-glutamate 5-phosphate. ATP + N-Acetyl-L-glutamate <=> ADP + N-Acetyl-L-glutamate 5-phosphate (R02649, EC 2.7.2.8). Catalysed by acetylglutamate kinase: AL573_01040.
Anthraniloyl-CoA <=> 2-Methylquinolin-4-ol. Anthraniloyl-CoA + 2 Malonyl-CoA <=> 2-Methylquinolin-4-ol + 3 CO2 + 3 CoA (R12049, EC 2.3.1.-). Catalysed by acyl carrier protein: AL573_06825.
Adenosine <=> Inosine. Adenosine + H2O <=> Inosine + Ammonia (R01560, EC 3.5.4.4). Catalysed by purine-nucleoside/S-methyl-5'-thioadenosine phosphorylase / adenosine deaminase: AL573_03930.
Inosine <=> Hypoxanthine. Inosine + Orthophosphate <=> Hypoxanthine + alpha-D-Ribose 1-phosphate (R01863, EC 2.4.2.1). Catalysed by purine-nucleoside/S-methyl-5'-thioadenosine phosphorylase / adenosine deaminase: AL573_03930.
7,8-Dihydroneopterin 3'-triphosphate <=> 6-Pyruvoyltetrahydropterin. 7,8-Dihydroneopterin 3'-triphosphate <=> 6-Pyruvoyltetrahydropterin + Triphosphate (R04286, EC 4.2.3.12). Catalysed by 6-pyruvoyltetrahydropterin/6-carboxytetrahydropterin synthase: AL573_01685.
N-Acetyl-alpha-D-glucosamine 1-phosphate <=> UDP-N-acetyl-alpha-D-glucosamine. UTP + N-Acetyl-alpha-D-glucosamine 1-phosphate <=> Diphosphate + UDP-N-acetyl-alpha-D-glucosamine (R00416, EC 2.7.7.23). Catalysed by UDP-N-acetylglucosamine pyrophosphorylase: AL573_05045.
UDP-N-acetyl-alpha-D-glucosamine <=> UDP-N-acetyl-3-(1-carboxyvinyl)-D-glucosamine. Phosphoenolpyruvate + UDP-N-acetyl-alpha-D-glucosamine <=> UDP-N-acetyl-3-(1-carboxyvinyl)-D-glucosamine + Orthophosphate (R00660, EC 2.5.1.7). Catalysed by UDP-N-acetylglucosamine 1-carboxyvinyltransferase: AL573_04300.
UDP-N-acetyl-3-(1-carboxyvinyl)-D-glucosamine <=> UDP-N-acetylmuramate. UDP-N-acetylmuramate + NAD+ <=> UDP-N-acetyl-3-(1-carboxyvinyl)-D-glucosamine + NADH + H+ (R03191, EC 1.3.1.98). Catalysed by UDP-N-acetylmuramate dehydrogenase: AL573_02195.
UDP-N-acetyl-3-(1-carboxyvinyl)-D-glucosamine <=> UDP-N-acetylmuramate. UDP-N-acetylmuramate + NADP+ <=> UDP-N-acetyl-3-(1-carboxyvinyl)-D-glucosamine + NADPH + H+ (R03192, EC 1.3.1.98). Catalysed by UDP-N-acetylmuramate dehydrogenase: AL573_02195.
Ammonia <=> L-Glutamine. ATP + L-Glutamate + Ammonia <=> ADP + Orthophosphate + L-Glutamine (R00253, EC 6.3.1.2). Catalysed by glutamine synthetase: AL573_03925.
(2R)-3-Sulfolactate <=> 3-Sulfopyruvate. (2R)-3-Sulfolactate + NAD+ <=> 3-Sulfopyruvate + NADH + H+ (R07136, EC 1.1.1.37). Catalysed by malate dehydrogenase: AL573_03215.
L-Tyrosine <=> 3-(4-Hydroxyphenyl)pyruvate. L-Tyrosine + 2-Oxoglutarate <=> 3-(4-Hydroxyphenyl)pyruvate + L-Glutamate (R00734, EC 2.6.1.1). Catalysed by aspartate aminotransferase: AL573_01135.
Dephospho-CoA <=> CoA. ATP + Dephospho-CoA <=> ADP + CoA (R00130, EC 2.7.1.24). Catalysed by dephospho-CoA kinase: AL573_06485.
1D-myo-Inositol 3-phosphate <=> myo-Inositol. 1D-myo-Inositol 3-phosphate + H2O <=> myo-Inositol + Orthophosphate (R01187, EC 3.1.3.25). Catalysed by myo-inositol-1(or 4)-monophosphatase: AL573_02140.
Dihydrolipoylprotein <=> Lipoylprotein. Dihydrolipoylprotein + NAD+ <=> Lipoylprotein + NADH + H+ (R03815, EC 1.8.1.4). Catalysed by dihydrolipoyl dehydrogenase: AL573_04980, AL573_07090.
UDP-alpha-D-galactose <=> UDP-glucose. UDP-glucose <=> UDP-alpha-D-galactose (R00291, EC 5.1.3.2). Catalysed by UDP-glucose 4-epimerase: AL573_02890.
1-Acyl-sn-glycerol 3-phosphate <=> Phosphatidate. Phosphatidate + CoA <=> 1-Acyl-sn-glycerol 3-phosphate + Acyl-CoA (R02241, EC 2.3.1.51). Catalysed by 1-acyl-sn-glycerol-3-phosphate acyltransferase: AL573_04905.
dTDP-4-dehydro-beta-L-rhamnose <=> dTDP-L-rhamnose. dTDP-L-rhamnose + NADP+ <=> dTDP-4-dehydro-beta-L-rhamnose + NADPH + H+ (R02777, EC 1.1.1.133). Catalysed by dTDP-4-dehydrorhamnose reductase: AL573_02885.
Phenylpyruvate <=> L-Phenylalanine. L-Phenylalanine + 2-Oxoglutarate <=> Phenylpyruvate + L-Glutamate (R00694, EC 2.6.1.1). Catalysed by aspartate aminotransferase: AL573_01135.
Succinate semialdehyde <=> Succinate. Succinate semialdehyde + NAD+ + H2O <=> Succinate + NADH + H+ (R00713, EC 1.2.1.16). Catalysed by succinate-semialdehyde dehydrogenase / glutarate-semialdehyde dehydrogenase: AL573_03680.
Succinate semialdehyde <=> Succinate. Succinate semialdehyde + NADP+ + H2O <=> Succinate + NADPH + H+ (R00714, EC 1.2.1.16, 1.2.1.79). Catalysed by succinate-semialdehyde dehydrogenase / glutarate-semialdehyde dehydrogenase: AL573_03680.
UDP-N-acetyl-alpha-D-glucosamine <=> UDP-N-acetyl-D-mannosamine (R00420, EC 5.1.3.14). Catalysed by UDP-N-acetylglucosamine 2-epimerase (non-hydrolysing): AL573_02895.
Ubiquinone + NADH + H+ => Ubiquinol + NAD+. Ubiquinone + NADH + H+ + 4 H+ <=> Ubiquinol + NAD+ + 4 H+ (R11945, EC 7.1.1.2). Catalysed by NADH-quinone oxidoreductase subunit A: AL573_03040; NADH-quinone oxidoreductase subunit B: AL573_03035; NADH-quinone oxidoreductase subunit C: AL573_03030; NADH-quinone oxidoreductase subunit D: AL573_03025; NADH-quinone oxidoreductase subunit E: AL573_03015; NADH-quinone oxidoreductase subunit F: AL573_01270; NADH-quinone oxidoreductase subunit G: AL573_07050; NADH-quinone oxidoreductase subunit H: AL573_07045; NADH-quinone oxidoreductase subunit I: AL573_07040; NADH-quinone oxidoreductase subunit J: AL573_07015; NADH-quinone oxidoreductase subunit K: AL573_07020; NADH-quinone oxidoreductase subunit L: AL573_07025; NADH-quinone oxidoreductase subunit M: AL573_07030; NADH-quinone oxidoreductase subunit N: AL573_04710.
D-Ribose 5-phosphate <=> 5-Phospho-alpha-D-ribose 1-diphosphate. ATP + D-Ribose 5-phosphate <=> AMP + 5-Phospho-alpha-D-ribose 1-diphosphate (R01049, EC 2.7.6.1). Catalysed by ribose-phosphate pyrophosphokinase: AL573_01105.
2-Oxoadipate <=> Glutaryl-CoA. 2-Oxoadipate + CoA + NAD+ <=> Glutaryl-CoA + CO2 + NADH + H+ (R01933, EC 1.2.1.-). Catalysed by dihydrolipoyl dehydrogenase: AL573_04980, AL573_07090; 2-oxoglutarate dehydrogenase E2 component (dihydrolipoamide succinyltransferase): AL573_01690.
Malonyl-[acyl-carrier protein] + Hexadecanoyl-[acp] <=> 3-Oxostearoyl-[acp]. Hexadecanoyl-[acp] + Malonyl-[acyl-carrier protein] <=> 3-Oxostearoyl-[acp] + Acyl-carrier protein + CO2 (R07762, EC 2.3.1.179). Catalysed by 3-oxoacyl-[acyl-carrier-protein] synthase II: AL573_06830.
